A KEGG organism pathway
Organism: Enterococcus raffinosus (Prokaryotes > Bacteria > Bacilli > Enterococcus)
Genes are placed on KEGG's reference pathway by orthology. The organism may not use every step.

[Reaction sequence 1]
(1) beta-D-Glucose 6-phosphate => D-Glucono-1,5-lactone 6-phosphate. beta-D-Glucose 6-phosphate + NADP+ <=> D-Glucono-1,5-lactone 6-phosphate + NADPH + H+ (R02736, EC 1.1.1.363, 1.1.1.49). Catalysed by glucose-6-phosphate 1-dehydrogenase: J9537_10240. Alternatively: beta-D-Glucose 6-phosphate + NAD+ <=> D-Glucono-1,5-lactone 6-phosphate + NADH + H+ (R10907, EC 1.1.1.363). Catalysed by glucose-6-phosphate 1-dehydrogenase: J9537_10240.
(2) D-Glucono-1,5-lactone 6-phosphate => 6-Phospho-D-gluconate. D-Glucono-1,5-lactone 6-phosphate + H2O <=> 6-Phospho-D-gluconate (R02035, EC 3.1.1.31). Catalysed by 6-phosphogluconolactonase: J9537_10780.
(3) 6-Phospho-D-gluconate => D-Ribulose 5-phosphate. 6-Phospho-D-gluconate + NADP+ <=> D-Ribulose 5-phosphate + CO2 + NADPH + H+ (R01528, EC 1.1.1.44). Catalysed by 6-phosphogluconate dehydrogenase: gnd (J9537_06130), gndA (J9537_08765). Alternatively: 6-Phospho-D-gluconate + NAD+ <=> D-Ribulose 5-phosphate + CO2 + NADH + H+ (R10221, EC 1.1.1.343). Catalysed by 6-phosphogluconate dehydrogenase: gnd, gndA.
(4) D-Ribulose 5-phosphate <=> D-Xylulose 5-phosphate (R01529, EC 5.1.3.1). Catalysed by ribulose-phosphate 3-epimerase: J9537_11860, J9537_13140, J9537_20035.
(5) From the product of step 3: D-Ribulose 5-phosphate <=> D-Ribose 5-phosphate. D-Ribose 5-phosphate <=> D-Ribulose 5-phosphate (R01056, EC 5.3.1.6). Catalysed by ribose 5-phosphate isomerase A: rpiA (J9537_01305).
(6) D-Ribose 5-phosphate + D-Xylulose 5-phosphate <=> Sedoheptulose 7-phosphate + D-Glyceraldehyde 3-phosphate. Sedoheptulose 7-phosphate + D-Glyceraldehyde 3-phosphate <=> D-Ribose 5-phosphate + D-Xylulose 5-phosphate (R01641, EC 2.2.1.1). Catalysed by transketolase: J9537_01215, J9537_01220, J9537_01725, J9537_01730, tkt (J9537_07465), tkt (J9537_17435).
(7) Sedoheptulose 7-phosphate + D-Glyceraldehyde 3-phosphate <=> D-Erythrose 4-phosphate + D-Fructose 6-phosphate (R08575, EC 2.2.1.2). Catalysed by transaldolase: fsa (J9537_19740).
(8) D-Erythrose 4-phosphate + D-Xylulose 5-phosphate <=> D-Fructose 6-phosphate + D-Glyceraldehyde 3-phosphate. D-Fructose 6-phosphate + D-Glyceraldehyde 3-phosphate <=> D-Erythrose 4-phosphate + D-Xylulose 5-phosphate (R01067, EC 2.2.1.1). Catalysed by transketolase: J9537_01215, J9537_01220, J9537_01725, J9537_01730, tkt.
(9) D-Fructose 6-phosphate <=> alpha-D-Glucose 6-phosphate. alpha-D-Glucose 6-phosphate <=> D-Fructose 6-phosphate (R13199, EC 5.3.1.9). Catalysed by glucose-6-phosphate isomerase: J9537_08895.
(10) alpha-D-Glucose 6-phosphate <=> beta-D-Glucose 6-phosphate (R02739, EC 5.3.1.9). Catalysed by glucose-6-phosphate isomerase: J9537_08895.

[Reaction sequence 2]
(1) alpha-D-Glucose => alpha-D-Glucose 6-phosphate. ATP + alpha-D-Glucose <=> ADP + alpha-D-Glucose 6-phosphate (R01786, EC 2.7.1.2). Catalysed by glucokinase: J9537_09625, J9537_16260.
(2) alpha-D-Glucose 6-phosphate <=> D-Fructose 6-phosphate. Reaction R13199 (J9537_08895), as in step 9 of reaction sequence 1.
(3) D-Fructose 6-phosphate => D-Fructose 1,6-bisphosphate. ATP + D-Fructose 6-phosphate <=> ADP + D-Fructose 1,6-bisphosphate (R00756, EC 2.7.1.11). Catalysed by 6-phosphofructokinase 1: pfkA (J9537_08795).
(4) D-Fructose 1,6-bisphosphate <=> Glycerone phosphate + D-Glyceraldehyde 3-phosphate (R01068, EC 4.1.2.13). Catalysed by fructose-bisphosphate aldolase, class II: J9537_06085, J9537_10625, J9537_11865, J9537_13395, J9537_13400, J9537_16100, J9537_17060.
(5) Glycerone phosphate <=> D-Glyceraldehyde 3-phosphate. D-Glyceraldehyde 3-phosphate <=> Glycerone phosphate (R01015, EC 5.3.1.1). Catalysed by triosephosphate isomerase (TIM): J9537_06055, J9537_18260.
(6) D-Glyceraldehyde 3-phosphate <=> 3-Phospho-D-glyceroyl phosphate. D-Glyceraldehyde 3-phosphate + Orthophosphate + NAD+ <=> 3-Phospho-D-glyceroyl phosphate + NADH + H+ (R01061, EC 1.2.1.12). Catalysed by glyceraldehyde 3-phosphate dehydrogenase (phosphorylating): gap (J9537_06045), gap (J9537_07405).
(7) 3-Phospho-D-glyceroyl phosphate <=> 3-Phospho-D-glycerate. ATP + 3-Phospho-D-glycerate <=> ADP + 3-Phospho-D-glyceroyl phosphate (R01512, EC 2.7.2.3). Catalysed by phosphoglycerate kinase: J9537_06050.
(8) 3-Phospho-D-glycerate <=> 2-Phospho-D-glycerate. 2-Phospho-D-glycerate <=> 3-Phospho-D-glycerate (R01518, EC 5.4.2.11). Catalysed by 2,3-bisphosphoglycerate-dependent phosphoglycerate mutase: gpmA (J9537_01300), J9537_08395.
(9) 2-Phospho-D-glycerate <=> Phosphoenolpyruvate. 2-Phospho-D-glycerate <=> Phosphoenolpyruvate + H2O (R00658, EC 4.2.1.11). Catalysed by enolase 1/2/3: eno (J9537_02245), eno (J9537_06060).
(10) Phosphoenolpyruvate => Pyruvate. ATP + Pyruvate <=> ADP + Phosphoenolpyruvate (R00200, EC 2.7.1.40). Catalysed by pyruvate kinase: pyk (J9537_08790).

[Reaction sequence 3]
(1) D-Ribulose 5-phosphate + Formaldehyde <=> D-arabino-Hex-3-ulose 6-phosphate (R05338, EC 4.1.2.43). Catalysed by 3-hexulose-6-phosphate synthase: hxlA (J9537_02595), J9537_09055.
(2) D-arabino-Hex-3-ulose 6-phosphate <=> D-Fructose 6-phosphate (R05339, EC 5.3.1.27). Catalysed by 6-phospho-3-hexuloisomerase: hxlB (J9537_02590), hxlB (J9537_09050), J9537_17215, J9537_20040.
(3) D-Fructose 6-phosphate => D-Fructose 1,6-bisphosphate. Reaction R00756 (pfkA), as in step 3 of reaction sequence 2.
(4) D-Fructose 1,6-bisphosphate <=> D-Glyceraldehyde 3-phosphate. Reaction R01068 (J9537_06085, J9537_10625, J9537_11865, J9537_13395, J9537_13400, J9537_16100, J9537_17060), as in step 4 of reaction sequence 2.

[Reaction sequence 4]
(1) Oxaloacetate + Acetyl-CoA <=> Citrate. Citrate + CoA <=> Acetyl-CoA + H2O + Oxaloacetate (R00351, EC 2.3.3.1, 2.3.3.5). Catalysed by citrate synthase: J9537_09090.
(2) Citrate => Isocitrate. Citrate <=> cis-Aconitate + H2O (R01325, EC 4.2.1.3). Catalysed by aconitate hydratase: acnA (J9537_09095). Then: Isocitrate <=> cis-Aconitate + H2O (R01900, EC 4.2.1.3). Catalysed by aconitate hydratase: acnA. Alternatively: Citrate <=> Isocitrate (R01324, EC 4.2.1.3). Catalysed by aconitate hydratase: acnA.
(3) Isocitrate => 2-Oxoglutarate. Isocitrate + NADP+ <=> Oxalosuccinate + NADPH + H+ (R01899, EC 1.1.1.42). Catalysed by isocitrate dehydrogenase: icd (J9537_09100). Then: Oxalosuccinate <=> 2-Oxoglutarate + CO2 (R00268, EC 1.1.1.42). Catalysed by isocitrate dehydrogenase: icd. Alternatively: Isocitrate + NADP+ <=> 2-Oxoglutarate + CO2 + NADPH + H+ (R00267, EC 1.1.1.42). Catalysed by isocitrate dehydrogenase: icd.

[Reaction sequence 5]
(1) Pyruvate + Thiamin diphosphate => 2-(alpha-Hydroxyethyl)thiamine diphosphate. Pyruvate + Thiamin diphosphate <=> 2-(alpha-Hydroxyethyl)thiamine diphosphate + CO2 (R00014, EC 1.2.4.1). Catalysed by pyruvate dehydrogenase E1 component subunit alpha: pdhA (J9537_08135); pyruvate dehydrogenase E1 component subunit beta: J9537_08130.
(2) 2-(alpha-Hydroxyethyl)thiamine diphosphate + Enzyme N6-(lipoyl)lysine <=> [Dihydrolipoyllysine-residue acetyltransferase] S-acetyldihydrolipoyllysine + Thiamin diphosphate (R03270, EC 1.2.4.1). Catalysed by pyruvate dehydrogenase E1 component subunit alpha: pdhA; pyruvate dehydrogenase E1 component subunit beta: J9537_08130.
(3) [Dihydrolipoyllysine-residue acetyltransferase] S-acetyldihydrolipoyllysine => Acetyl-CoA + Enzyme N6-(dihydrolipoyl)lysine. Acetyl-CoA + Enzyme N6-(dihydrolipoyl)lysine <=> CoA + [Dihydrolipoyllysine-residue acetyltransferase] S-acetyldihydrolipoyllysine (R02569, EC 2.3.1.12). Catalysed by pyruvate dehydrogenase E2 component (dihydrolipoyllysine-residue acetyltransferase): J9537_00460, J9537_08125.
  Alternative to steps 1-3: Pyruvate => Acetyl-CoA. Pyruvate + CoA + NAD+ <=> Acetyl-CoA + CO2 + NADH + H+ (R00209, EC 1.2.1.104). Catalysed by pyruvate dehydrogenase E1 component subunit alpha: pdhA; pyruvate dehydrogenase E1 component subunit beta: J9537_08130; dihydrolipoyl dehydrogenase: lpdA (J9537_00465), lpdA (J9537_08120); pyruvate dehydrogenase E2 component (dihydrolipoyllysine-residue acetyltransferase): J9537_00460, J9537_08125. Alternatively: 2 Reduced ferredoxin + Acetyl-CoA + CO2 + 2 H+ <=> 2 Oxidized ferredoxin + Pyruvate + CoA (R01196, EC 1.2.7.1). Catalysed by pyruvate-ferredoxin/flavodoxin oxidoreductase: nifJ (J9537_08000), nifJ (J9537_08540). Alternatively: Pyruvate + CoA + Oxidized flavodoxin <=> Acetyl-CoA + CO2 + Reduced flavodoxin (R10866, EC 1.2.8.1). Catalysed by pyruvate-ferredoxin/flavodoxin oxidoreductase: nifJ.
(4) Enzyme N6-(dihydrolipoyl)lysine => Enzyme N6-(lipoyl)lysine. Enzyme N6-(dihydrolipoyl)lysine + NAD+ <=> Enzyme N6-(lipoyl)lysine + NADH + H+ (R07618, EC 1.8.1.4). Catalysed by dihydrolipoyl dehydrogenase: lpdA.

[Reaction sequence 6]
(1) L-Serine => O-Acetyl-L-serine. L-Serine + Acetyl-CoA <=> O-Acetyl-L-serine + CoA (R00586, EC 2.3.1.30). Catalysed by serine O-acetyltransferase: cysE (J9537_00700), J9537_12065.
(2) O-Acetyl-L-serine + Hydrogen sulfide => L-Cysteine. O-Acetyl-L-serine + Hydrogen sulfide <=> L-Cysteine + Acetate (R00897, EC 2.5.1.47). Catalysed by cysteine synthase: cysK (J9537_08265), J9537_13730.

[Reaction sequence 7]
(1) Acetyl-CoA <=> Acetyl phosphate. Acetyl-CoA + Orthophosphate <=> CoA + Acetyl phosphate (R00230, EC 2.3.1.8). Catalysed by phosphate acetyltransferase: pta (J9537_05490).
(2) Acetyl phosphate <=> Acetate. ATP + Acetate <=> ADP + Acetyl phosphate (R00315, EC 2.7.2.1). Catalysed by acetate kinase: J9537_04765.

[Reaction sequence 8 (genes listed for only part of it)]
(1) D-Gluconic acid => 2-Dehydro-3-deoxy-D-gluconate. Reaction R01538. No gene is listed for this step.
(2) 2-Dehydro-3-deoxy-D-gluconate => 2-Dehydro-3-deoxy-6-phospho-D-gluconate. ATP + 2-Dehydro-3-deoxy-D-gluconate <=> ADP + 2-Dehydro-3-deoxy-6-phospho-D-gluconate (R01541, EC 2.7.1.45). Catalysed by 2-dehydro-3-deoxygluconokinase: J9537_09060, J9537_09265, J9537_11190.
(3) 2-Dehydro-3-deoxy-6-phospho-D-gluconate <=> D-Glyceraldehyde 3-phosphate + Pyruvate (R05605, EC 4.1.2.14). Catalysed by 2-dehydro-3-deoxyphosphogluconate aldolase / (4S)-4-hydroxy-2-oxoglutarate aldolase: eda (J9537_05685), J9537_09045, J9537_11195.
(4) D-Glyceraldehyde 3-phosphate <=> 3-Phospho-D-glyceroyl phosphate. Reaction R01061 (gap), as in step 6 of reaction sequence 2.
(5) 3-Phospho-D-glyceroyl phosphate <=> 3-Phospho-D-glycerate. Reaction R01512 (J9537_06050), as in step 7 of reaction sequence 2.

[Reaction sequence 9 (genes listed for only part of it)]
(1) 3-Phospho-D-glycerate => 3-Phosphonooxypyruvate. 3-Phospho-D-glycerate + NAD+ <=> 3-Phosphonooxypyruvate + NADH + H+ (R01513, EC 1.1.1.95). Catalysed by D-3-phosphoglycerate dehydrogenase / 2-oxoglutarate reductase: J9537_00205, J9537_01720, J9537_06960, J9537_14865, J9537_17150.
(2) 3-Phosphonooxypyruvate => O-Phospho-L-serine. O-Phospho-L-serine + 2-Oxoglutarate <=> 3-Phosphonooxypyruvate + L-Glutamate (R04173, EC 2.6.1.52). Catalysed by phosphoserine aminotransferase: serC (J9537_14860).
(3) O-Phospho-L-serine => L-Serine. Reaction R00582. No gene is listed for this step.

[Further reactions]
  Acetyl-CoA => Malonyl-CoA. ATP + Acetyl-CoA + HCO3- <=> ADP + Orthophosphate + Malonyl-CoA (R00742, EC 6.4.1.2). Catalysed by acetyl-CoA carboxylase, biotin carboxylase subunit: J9537_09805; acetyl-CoA carboxylase carboxyl transferase subunit alpha: J9537_09795; acetyl-CoA carboxylase carboxyl transferase subunit beta: J9537_09800; acetyl-CoA carboxylase biotin carboxyl carrier protein: accB (J9537_09815).
  Fumarate <=> (S)-Malate. (S)-Malate <=> Fumarate + H2O (R01082, EC 4.2.1.2). Catalysed by fumarate hydratase, class II: fumC (J9537_12605).
  Succinyl-CoA => Succinate semialdehyde. Succinyl-CoA + NADPH + H+ <=> Succinate semialdehyde + NADP+ + CoA (R09280, EC 1.2.1.76). Catalysed by succinate-semialdehyde dehydrogenase: J9537_15030.
  (R)-3-Hydroxybutanoyl-CoA <=> Crotonoyl-CoA. (R)-3-Hydroxybutanoyl-CoA <=> Crotonoyl-CoA + H2O (R03027, EC 4.2.1.55). Catalysed by 3-hydroxybutyryl-CoA dehydratase: J9537_08340.
  D-Erythrose 4-phosphate + Glycerone phosphate => Sedoheptulose 1,7-bisphosphate. Sedoheptulose 1,7-bisphosphate <=> Glycerone phosphate + D-Erythrose 4-phosphate (R01829, EC 4.1.2.13). Catalysed by fructose-bisphosphate aldolase, class II: J9537_06085, J9537_10625, J9537_11865, J9537_13395, J9537_13400, J9537_16100, J9537_17060.
  Pyruvate => Phosphoenolpyruvate. ATP + Pyruvate + Orthophosphate <=> AMP + Phosphoenolpyruvate + Diphosphate (R00206, EC 2.7.9.1). Catalysed by pyruvate, orthophosphate dikinase: J9537_19330.
  Pyruvate => Oxaloacetate. ATP + Pyruvate + HCO3- <=> ADP + Orthophosphate + Oxaloacetate (R00344, EC 6.4.1.1). Catalysed by pyruvate carboxylase: J9537_08075.
  Glycine => L-Serine. 5,10-Methylenetetrahydrofolate + Glycine + H2O <=> Tetrahydrofolate + L-Serine (R00945, EC 2.1.2.1). Catalysed by glycine hydroxymethyltransferase: J9537_10690.
  Hydroxypyruvate => D-Glycerate. D-Glycerate + NAD+ <=> Hydroxypyruvate + NADH + H+ (R01388, EC 1.1.1.29). Catalysed by glycerate dehydrogenase: J9537_04965.
  Glycine => Ammonia. Glycine + Tetrahydrofolate + NAD+ <=> 5,10-Methylenetetrahydrofolate + Ammonia + CO2 + NADH + H+ (R01221, EC 1.4.1.27). Catalysed by dihydrolipoyl dehydrogenase: lpdA; glycine cleavage system H protein: J9537_10655.
  (S)-Malate <=> Pyruvate. (S)-Malate + NAD+ <=> Pyruvate + CO2 + NADH + H+ (R00214, EC 1.1.1.38). Catalysed by malate dehydrogenase (oxaloacetate-decarboxylating): J9537_12600.
  Formate + Tetrahydrofolate => 10-Formyltetrahydrofolate. Tetrahydrofolate + Formate + ATP <=> ADP + Orthophosphate + 10-Formyltetrahydrofolate (R00943, EC 6.3.4.3). Catalysed by formate--tetrahydrofolate ligase: J9537_07575.
  10-Formyltetrahydrofolate => 5,10-Methenyltetrahydrofolate. 5,10-Methenyltetrahydrofolate + H2O <=> 10-Formyltetrahydrofolate + H+ (R01655, EC 3.5.4.9). Catalysed by methylenetetrahydrofolate dehydrogenase (NADP+) / methenyltetrahydrofolate cyclohydrolase: J9537_10365.
  5,10-Methenyltetrahydrofolate => 5,10-Methylenetetrahydrofolate. 5,10-Methylenetetrahydrofolate + NADP+ <=> 5,10-Methenyltetrahydrofolate + NADPH (R01220, EC 1.5.1.5). Catalysed by methylenetetrahydrofolate dehydrogenase (NADP+) / methenyltetrahydrofolate cyclohydrolase: J9537_10365.
  5,10-Methylenetetrahydrofolate => 5-Methyltetrahydrofolate. 5-Methyltetrahydrofolate + NAD+ <=> 5,10-Methylenetetrahydrofolate + NADH + H+ (R07168, EC 1.5.1.54). Catalysed by methylenetetrahydrofolate reductase (NADH): metF (J9537_15310).
  Oxaloacetate => Phosphoenolpyruvate. ATP + Oxaloacetate <=> ADP + Phosphoenolpyruvate + CO2 (R00341, EC 4.1.1.49). Catalysed by phosphoenolpyruvate carboxykinase (ATP): J9537_07700.
  Dihydrolipoylprotein => Lipoylprotein. Dihydrolipoylprotein + NAD+ <=> Lipoylprotein + NADH + H+ (R03815, EC 1.8.1.4). Catalysed by dihydrolipoyl dehydrogenase: lpdA.
  D-Ribose 5-phosphate <=> 5-Phospho-alpha-D-ribose 1-diphosphate. ATP + D-Ribose 5-phosphate <=> AMP + 5-Phospho-alpha-D-ribose 1-diphosphate (R01049, EC 2.7.6.1). Catalysed by ribose-phosphate pyrophosphokinase: J9537_01160, J9537_04495.
  (Z)-But-2-ene-1,2,3-tricarboxylate <=> (2S,3R)-3-Hydroxybutane-1,2,3-tricarboxylate. (2S,3R)-3-Hydroxybutane-1,2,3-tricarboxylate <=> (Z)-But-2-ene-1,2,3-tricarboxylate + H2O (R04425, EC 4.2.1.99). Catalysed by aconitate hydratase A / 2-methylisocitrate dehydratase: acnA.
  2-Oxoglutarate => Succinyl-CoA. 2-Oxoglutarate + CoA + NAD+ <=> Succinyl-CoA + CO2 + NADH + H+ (R08549, EC 1.2.1.105). Catalysed by dihydrolipoyl dehydrogenase: lpdA.
  alpha-D-Glucose 6-phosphate <=> beta-D-Fructose 6-phosphate (R02740, EC 5.3.1.9). Catalysed by glucose-6-phosphate isomerase: J9537_08895.
  L-Serine => Ammonia + Pyruvate. L-Serine <=> Pyruvate + Ammonia (R00220, EC 4.3.1.17, 4.3.1.19). Catalysed by L-serine dehydratase: J9537_02650, sdaAA (J9537_05205), sdaAB (J9537_05210); threonine dehydratase: tdcB (J9537_08250), ilvA (J9537_08620).
  Ammonia => Carbamoyl phosphate. ATP + Ammonia + HCO3- <=> ADP + Carbamoyl phosphate + H2O (R00150, EC 2.7.2.2). Catalysed by carbamate kinase: arcC (J9537_19425).
  D-Gluconic acid => 6-Phospho-D-gluconate. ATP + D-Gluconic acid <=> ADP + 6-Phospho-D-gluconate (R01737, EC 2.7.1.12). Catalysed by gluconokinase: J9537_06135.
  Links beta-D-Glucose and D-Glucono-1,5-lactone. beta-D-Glucose + NAD+ <=> D-Glucono-1,5-lactone + NADH + H+ (R01520, EC 1.1.1.47). Catalysed by glucose 1-dehydrogenase: J9537_15865.
  Links beta-D-Glucose and D-Glucono-1,5-lactone. beta-D-Glucose + NADP+ <=> D-Glucono-1,5-lactone + NADPH + H+ (R01521, EC 1.1.1.47). Catalysed by glucose 1-dehydrogenase: J9537_15865.

The pathway described above: Carbon metabolism - Enterococcus raffinosus
KEGG pathway eraf01200
Class: Pathway map

[Modules complete in this genome]
  Cysteine biosynthesis, serine => cysteine (M00021)
  Formaldehyde assimilation, ribulose monophosphate pathway (M00345)
  Citrate cycle, first carbon oxidation, oxaloacetate => 2-oxoglutarate (M00010)
  Glycolysis, core module involving three-carbon compounds (M00002)
  Pentose phosphate pathway (Pentose phosphate cycle) (M00004)
  PRPP biosynthesis, ribose-5P => PRPP (M00005)
  Pentose phosphate pathway, oxidative phase, glucose-6P => ribulose-5P (M00006)
  Glycolysis (Embden-Meyerhof pathway), glucose => pyruvate (M00001)
  Pentose phosphate pathway, non-oxidative phase, fructose-6P => ribose-5P (M00007)
  Phosphate acetyltransferase-acetate kinase pathway, acetyl-CoA => acetate (M00579)
  Pentose phosphate pathway, archaea, fructose-6P => ribose-5P (M00580)
  Pyruvate oxidation, pyruvate => acetyl-CoA (M00307)
